blankName (saracardoso/Metabolic_Models): genome-scale metabolic model of Homo sapiens
File 32_scrEXT009_Proliferative CD8 Tcells.xml.gz in the GitHub repository saracardoso/Metabolic_Models.

The model has 11894 reactions, 7131 metabolites and 3052 genes. Metabolites by compartment: cytosol 2708, extracellular 1599, mitochondria 817, endoplasmic reticulum 783, peroxisome 422, lysosome 395, Golgi apparatus 286, nucleus 120, inner mitochondria 1.

Subsystems (reactions, genes):
- Transport reactions: 4034, 586
- Exchange/demand reactions: 1497, 0
- Drug metabolism: 572, 55
- Fatty acid oxidation: 455, 65
- Peptide metabolism: 242, 0
- Bile acid biosynthesis: 230, 97
- Formation and hydrolysis of cholesterol esters: 173, 4
- Leukotriene metabolism: 169, 205
- Carnitine shuttle (endoplasmic reticular): 131, 7
- Xenobiotics metabolism: 122, 98
- Sphingolipid metabolism: 120, 134
- Nucleotide metabolism: 118, 159
- Arachidonic acid metabolism: 118, 107
- Carnitine shuttle (mitochondrial): 112, 8
- Phenylalanine, tyrosine and tryptophan biosynthesis: 106, 109
- Purine metabolism: 104, 138
- Glycerophospholipid metabolism: 94, 109
- Inositol phosphate metabolism: 87, 108
- N-glycan metabolism: 84, 69
- Keratan sulfate degradation: 76, 13
- Omega-3 fatty acid metabolism: 75, 53
- Glycerolipid metabolism: 74, 66
- Pyrimidine metabolism: 73, 75
- Steroid metabolism: 73, 92
- Fatty acid activation (cytosolic): 67, 17
- Arginine and proline metabolism: 65, 53
- Glycine, serine and threonine metabolism: 63, 50
- Retinol metabolism: 63, 99
- Fatty acid biosynthesis: 62, 22
- Acyl-CoA hydrolysis: 62, 8
- Estrogen metabolism: 62, 71
- Folate metabolism: 62, 18
- Prostaglandin biosynthesis: 61, 39
- Beta oxidation of even-chain fatty acids (mitochondrial): 59, 13
- Keratan sulfate biosynthesis: 59, 22
- Cholesterol metabolism: 57, 31
- Carnitine shuttle (cytosolic): 56, 3
- Fatty acid activation (endoplasmic reticular): 55, 11
- Tyrosine metabolism: 53, 40
- Miscellaneous: 53, 68
- Valine, leucine, and isoleucine metabolism: 52, 48
- Beta oxidation of even-chain fatty acids (peroxisomal): 50, 9
- Blood group biosynthesis: 49, 16
- Tricarboxylic acid cycle and glyoxylate/dicarboxylate metabolism: 47, 53
- Chondroitin / heparan sulfate biosynthesis: 45, 44
- Vitamin E metabolism: 45, 55
- Chondroitin sulfate degradation: 44, 17
- Glycolysis / Gluconeogenesis: 40, 81
- Cysteine and methionine metabolism: 40, 39
- Glycosphingolipid biosynthesis-lacto and neolacto series: 40, 25
- Omega-6 fatty acid metabolism: 39, 38
- Starch and sucrose metabolism: 38, 31
- Beta oxidation of unsaturated fatty acids (n-9) (peroxisomal): 38, 9
- Beta oxidation of odd-chain fatty acids (mitochondrial): 38, 12
- Alanine, aspartate and glutamate metabolism: 37, 37
- Lysine metabolism: 37, 46
- Protein degradation: 35, 21
- Pyruvate metabolism: 33, 47
- Bile acid recycling: 33, 16
- Amino sugar and nucleotide sugar metabolism: 32, 31
- Fatty acid biosynthesis (unsaturated): 32, 15
- Glycosphingolipid biosynthesis-ganglio series: 32, 24
- Nicotinate and nicotinamide metabolism: 32, 48
- Fatty acid biosynthesis (even-chain): 30, 6
- Eicosanoid metabolism: 30, 32
- Heparan sulfate degradation: 30, 13
- Pentose phosphate pathway: 29, 29
- Fatty acid biosynthesis (odd-chain): 29, 1
- Linoleate metabolism: 29, 61
- Androgen metabolism: 29, 23
- Glycosylphosphatidylinositol (GPI)-anchor biosynthesis: 29, 25
- Vitamin D metabolism: 28, 10
- Cholesterol biosynthesis 1 (Bloch pathway): 27, 21
- Biopterin metabolism: 27, 12
- Pool reactions: 25, 19
- Protein assembly: 24, 13
- Beta oxidation of poly-unsaturated fatty acids (mitochondrial): 22, 11
- Galactose metabolism: 21, 29
- Propanoate metabolism: 21, 45
- Acylglycerides metabolism: 21, 39
- Beta oxidation of phytanic acid (peroxisomal): 21, 24
- Beta oxidation of unsaturated fatty acids (n-9) (mitochondrial): 21, 14
- Glycosphingolipid metabolism: 21, 78
- Isolated: 21, 474
- Aminoacyl-tRNA biosynthesis: 20, 20
- Fatty acid elongation (even-chain): 20, 15
- O-glycan metabolism: 19, 33
- Beta oxidation of di-unsaturated fatty acids (n-6) (peroxisomal): 19, 11
- Beta oxidation of di-unsaturated fatty acids (n-6) (mitochondrial): 19, 16
- Pantothenate and CoA biosynthesis: 19, 15
- Porphyrin metabolism: 18, 18
- Fructose and mannose metabolism: 17, 27
- Glutathione metabolism: 17, 33
- Beta oxidation of unsaturated fatty acids (n-7) (mitochondrial): 17, 14
- Cholesterol biosynthesis 3 (Kandustch-Russell pathway): 16, 9
- Pentose and glucuronate interconversions: 15, 13
- Histidine metabolism: 15, 45
- Tryptophan metabolism: 14, 19
- Biotin metabolism: 14, 4
- Beta-alanine metabolism: 13, 19
- Beta oxidation of branched-chain fatty acids (mitochondrial): 13, 10
- Serotonin and melatonin biosynthesis: 13, 29
- Metabolism of other amino acids: 12, 9
- Fatty acid elongation (odd-chain): 12, 15
- Fatty acid desaturation (even-chain): 12, 6
- Dietary fiber binding: 12, 0
- Glucocorticoid biosynthesis: 11, 8
- Ascorbate and aldarate metabolism: 11, 8
- Vitamin B6 metabolism: 11, 8
- Oxidative phosphorylation: 10, 100
- ROS detoxification: 10, 4
- Terpenoid backbone biosynthesis: 10, 8
- Glycosphingolipid biosynthesis-globo series: 10, 13
- Ubiquinone synthesis: 10, 3
- Artificial reactions: 9, 0
- Protein modification: 8, 205
- Sulfur metabolism: 8, 7
- C5-branched dibasic acid metabolism: 8, 3
- Carnitine shuttle (peroxisomal): 8, 7
- Beta oxidation of unsaturated fatty acids (n-7) (peroxisomal): 8, 9
- Ether lipid metabolism: 8, 40
- Phosphatidylinositol phosphate metabolism: 8, 9
- Butanoate metabolism: 7, 18
- Riboflavin metabolism: 6, 13
- Thiamine metabolism: 6, 3
- Vitamin A metabolism: 6, 7
- Phenylalanine metabolism: 6, 3
- Cholesterol biosynthesis 2: 4, 3
- Heme synthesis: 4, 2
- Vitamin B12 metabolism: 3, 2
- Heme degradation: 3, 3
- CoA synthesis: 3, 1
- Fatty acid desaturation (odd-chain): 2, 2
- Urea cycle: 2, 1
- Hippurate metabolism: 2, 0
- Lipoic acid metabolism: 1, 1
- Beta oxidation of odd-chain fatty acids (peroxisomal): 1, 0
- Vitamin C metabolism: 1, 0
- Vitamin B2 metabolism: 1, 1
- CoA catabolism: 1, 0

Biomass reaction Protein pool for biomass reaction: 0.0721 glycyl-tRNA(gly) + 0.0801 L-alanyl-tRNA(ala) + 0.0512 L-arginyl-tRNA(arg) + 0.0375 L-asparaginyl-tRNA(asn) + 0.0556 L-aspartyl-tRNA(asp) + 0.0183 L-cysteinyl-tRNA(cys) + 0.0428 L-glutaminyl-tRNA(gln) + 0.0783 L-glutamyl-tRNA(glu) + 0.0228 L-histidyl-tRNA(his) + 0.0442 L-isoleucyl-tRNA(ile) + 0.0911 L-leucyl-tRNA(leu) + 0.0719 L-lysyl-tRNA(lys) + 0.0222 L-methionyl-tRNA(met) + 0.0368 L-phenylalanyl-tRNA(phe) + 0.051 L-prolyl-tRNA(pro) + 0.0661 L-seryl-tRNA(ser) + 0.0535 L-threonyl-tRNA(thr) + 0.0098 L-tryptophanyl-tRNA(trp) + 0.0281 L-tyrosyl-tRNA(tyr) + 0.0667 L-valyl-tRNA(val) => 0.0801 tRNA(ala) + 0.0512 tRNA(arg) + 0.0375 tRNA(asn) + 0.0556 tRNA(asp) + 0.0183 tRNA(cys) + 0.0428 tRNA(gln) + 0.0783 tRNA(glu) + 0.0721 tRNA(gly) + 0.0228 tRNA(his) + 0.0442 tRNA(ile) + 0.0911 tRNA(leu) + 0.0719 tRNA(lys) + 0.0222 tRNA(met) + 0.0368 tRNA(phe) + 0.051 tRNA(pro) + 0.0661 tRNA(ser) + 0.0535 tRNA(thr) + 0.0098 tRNA(trp) + 0.0281 tRNA(tyr) + 0.0667 tRNA(val) + protein pool biomass

Biomass reaction Lipid pool for biomass reaction: 0.1155 cholesterol + 0.0115 cholesterol-ester pool + 0.0205 CL pool + 0.5029 PC-LD pool + 0.1905 PE-LD pool + 0.0692 PI pool + 0.019 PS-LD pool + 0.0613 SM pool + 0.0096 PG-CL pool => lipid pool biomass